Amino sugar and nucleotide sugar metabolism in [Eubacterium] yurii
Subsystem of 39498.0 (lanl/friendlyNets), a genome-scale metabolic model of [Eubacterium] yurii. It holds 14 reactions and 11 genes.
The model file names no subsystems; reactions are grouped by the subsystem or pathway that their identifiers have in BiGG, VMH, KEGG or MetaCyc, so a group may be only a fragment of its pathway.

reaction | equation | compartment | EC | gene rule | PMID
rxn01750_c0: CDPglucose 4,6-hydro-lyase | CDP-glucose => CDP-4-dehydro-6-deoxy-D-glucose + H2O | cytosol | 4.2.1.45 | SKC35025.1 | -
rxn01322_c0: N-Acetylneuraminate pyruvate-lyase (N-acetyl-D-mannosamine-forming) | Neu5Ac <=> N-Acetyl-D-mannosamine + Pyruvate | cytosol | 2.7.1.59, 4.1.3.3, 4.2.1.66 | SKC55603.1 | -
rxn01951_c0: ATP:N-acyl-D-mannosamine 6-phosphotransferase | ATP + N-Acetyl-D-mannosamine => N-Acetylmannosamine 6-phosphate + ADP + H+ | cytosol | 2.7.1.60 | SKC54499.1 | -
rxn01506_c0: N-Acetyl-D-glucosamine 6-phosphate 2-epimerase | N-Acetyl-D-glucosamine 6-phosphate <=> N-Acetylmannosamine 6-phosphate | cytosol | 5.1.3.9 | SKC55614.1 | -
rxn01484_c0: N-Acetyl-D-glucosamine-6-phosphate amidohydrolase | N-Acetyl-D-glucosamine 6-phosphate + H2O <=> Acetate + D-Glucosamine phosphate | cytosol | 3.5.1.25 | SKC39921.1 | -
rxn00552_c0: D-glucosamine-6-phosphate aminohydrolase (ketol isomerizing) | H2O + D-Glucosamine phosphate => NH3 + D-fructose-6-phosphate | cytosol | 3.5.99.6 | SKC61033.1 | -
rxn01485_c0: D-Glucosamine 1-phosphate 1,6-phosphomutase | D-Glucosamine1-phosphate <=> D-Glucosamine phosphate | cytosol | 5.4.2.10 | SKC46112.1 | -
rxn02285_c0: UDP-N-acetylmuramate:NADP+ oxidoreductase | NADP + UDP-MurNAc <=> UDP-N-acetylglucosamine enolpyruvate + NADPH + H+ | cytosol | 1.1.1.158, 1.3.1.98 | SKC36115.1 | -
rxn03638_c0: Acetyl-CoA:D-glucosamine-1-phosphate N-acetyltransferase | D-Glucosamine1-phosphate + Acetyl-CoA => N-Acetyl-D-glucosamine1-phosphate + CoA + H+ | cytosol | 2.3.1.157 | SKC34963.1 and SKC34963.1 | -
rxn00293_c0: UTP:N-acetyl-alpha-D-glucosamine-1-phosphate uridylyltransferase | UTP + N-Acetyl-D-glucosamine1-phosphate => PPi + UDP-N-acetylglucosamine | cytosol | 2.7.7.23 | SKC34963.1 and SKC34963.1 | -
rxn00292_c0: UDP-N-acetyl-D-glucosamine 2-epimerase | H2O + UDP-N-acetylglucosamine => UDP + N-Acetyl-D-mannosamine | cytosol | 3.2.1.183, 5.1.3.14 | SKC35388.1 | -
rxn00297_c0: UDP-N-acetyl-D-glucosamine 2-epimerase | UDP-N-acetylglucosamine <=> UDP-N-acetyl-D-mannosamine | cytosol | 5.1.3.14 | SKC35388.1 | -
rxn00461_c0: Phosphoenolpyruvate:UDP-N-acetyl-D-glucosamine 1-carboxyvinyl-transferase | UDP-N-acetylglucosamine + Phosphoenolpyruvate => Phosphate + UDP-N-acetylglucosamine enolpyruvate | cytosol | 2.5.1.7 | SKC36228.1 | -
rxn00295_c0: UDP-N-acetyl-D-glucosamine 4-epimerase | UDP-N-acetylglucosamine => UDP-N-acetyl-D-galactosamine | cytosol | 5.1.3.2, 5.1.3.7 | - | -

Genes: SKC35025.1, SKC55603.1, SKC35388.1, SKC39921.1, SKC54499.1, SKC61033.1, SKC55614.1, SKC36115.1, SKC36228.1, SKC34963.1, SKC46112.1